# Sulfur relay system - Methanosarcina siciliae HI350
KEGG pathway msz04122
Organism: Methanosarcina siciliae HI350 (Prokaryotes > Archaea > Methanobacteriota > Methanosarcina)
The steps and any description are KEGG's general ones. This genome's genes are matched to them by orthology.
Class: Genetic Information Processing > Folding, sorting and degradation

Interactions and regulation (reference wiring, genes placed by orthology):
MSSIH_2342 [iscS]/MSSIH_2464 [iscS]/MSSIH_0691 [iscS] activates MSSIH_0693 [tusA].
MSSIH_3496 [moaD]/MSSIH_1129 [moaD] binds MSSIH_0208 [moeB].
MSSIH_3496 [moaD]/MSSIH_1129 [moaD] activates MSSIH_1762 [MOCS2B].
MSSIH_2342 [iscS]/MSSIH_2464 [iscS]/MSSIH_0691 [iscS] activates MSSIH_0208 [moeB].
MSSIH_2342 [iscS]/MSSIH_2464 [iscS]/MSSIH_0691 [iscS] activates MSSIH_1476 [thiI].

Genes:
MSSIH_2342: Cysteine desulfurase [K04487; EC 2.8.1.7]
MSSIH_2464: Cysteine desulfurase [K04487; EC 2.8.1.7]
MSSIH_0691: Homocysteine desulfhydrase [K04487; EC 2.8.1.7]
MSSIH_0693: hypothetical protein [K04085; EC 2.8.1.-]
MSSIH_1762: Molybdopterin-guanine dinucleotide biosynthesis protein MobB [K03635; EC 2.8.1.12]
MSSIH_0074: Molybdenum cofactor biosynthesis protein MoaA [K03639; EC 4.1.99.22]
MSSIH_3496: Molybdopterin converting factor small subunit [K03636]
MSSIH_1129: Ubiquitin-like small archaeal modifier protein SAMP1 [K03636]
MSSIH_0208: Dinucleotide-utilizing enzymes involved in molybdopterin and thiamine biosynthesis family 2 [K21029; EC 2.7.7.80]
MSSIH_2844: Molybdenum cofactor biosynthesis enzyme [K03637; EC 4.6.1.17]
MSSIH_0151: Molybdenum cofactor biosynthesis protein MoaB [K03638; EC 2.7.7.75]
MSSIH_1476: tRNA S(4)U 4-thiouridine synthase (former ThiI) [K03151; EC 2.8.1.4]
MSSIH_1216: Ubiquitin-like small archaeal modifier protein SAMP2 [K03154]
